# Starch and sucrose metabolism - Microbulbifer sp. SH-1
KEGG pathway micl00500
Organism: Microbulbifer sp. SH-1 (Prokaryotes > Bacteria > other Gammaproteobacteria > Microbulbifer)
The steps and any description are KEGG's general ones. This genome's genes are matched to them by orthology.
Only part of this genome's gene assignments is listed here.
Class: Metabolism > Carbohydrate metabolism

Reactions:
  D-Glucose 1-phosphate => UDP-glucose. UTP + D-Glucose 1-phosphate <=> Diphosphate + UDP-glucose (R00289, EC 2.7.7.9). Catalysed by UTP--glucose-1-phosphate uridylyltransferase: galU (GNX18_08985), galU (GNX18_18175).
  D-Glucose => D-Glucose 6-phosphate. ATP + D-Glucose <=> ADP + D-Glucose 6-phosphate (R00299, EC 2.7.1.2). Catalysed by glucokinase: glk (GNX18_11035).
  Cellobiose => D-Glucose. Cellobiose + H2O <=> 2 D-Glucose (R00306, EC 3.2.1.21). Catalysed by beta-glucosidase: GNX18_10585, GNX18_10825.
  Cellodextrin => Cellobiose + D-Glucose. Cellodextrin + (n-2) H2O <=> (n-2) D-Glucose + Cellobiose (R02887, EC 3.2.1.21). Catalysed by beta-glucosidase: GNX18_10585, GNX18_10825.
  beta-D-Glucoside => D-Glucose. beta-D-Glucoside + H2O <=> D-Glucose + ROH (R03527, EC 3.2.1.21). Catalysed by beta-glucosidase: GNX18_10585, GNX18_10825.
